Tryptophan metabolism in Enterococcus faecalis TUSoD Ef11
Subsystem of AGORA2 Enterococcus faecalis TUSoD Ef11, a genome-scale metabolic model of Enterococcus faecalis TUSoD Ef11, version 2.01. It holds 6 reactions and 5 genes.

reaction | equation | compartment | EC | gene rule | PMID
3HXKYNDCL: 3-Hydroxykynurenamine Decarboxy-Lyase | 3-hydroxy-L-kynurenine + H+ → 3-Hydroxykynurenamine + CO2 | cytosol | 1.1.1.59 | WP_002388895.1 | -
ACACT1r: Acetyl Coenzyme A C-Acetyltransferase | 2 Acetyl-CoA ⇌ Acetoacetyl-CoA + CoA | cytosol | 2.3.1.9 | - | -
FEDHPNTOR: 5-(2-Formylethyl)-4,6-dihydroxypicolinate: NADP+ Oxidoreductase | 5-(beta-Formylethyl)-4,6-dihydroxypicolinate + H2O + NADP+ ⇌ 5-(beta-Carboxyethyl)-4,6-dihydroxypicolinate + 2 H+ + NADPH | cytosol | - | WP_002381968.1 or HMPREF0347_RS09160 | -
FEDHPOR: 5-(2-Formylethyl)-4,6-dihydroxypicolinate: NAD+ Oxidoreductase | 5-(beta-Formylethyl)-4,6-dihydroxypicolinate + H2O + NAD+ ⇌ 5-(beta-Carboxyethyl)-4,6-dihydroxypicolinate + 2 H+ + NADH | cytosol | - | WP_002381968.1 or HMPREF0347_RS09160 | -
HACL: 3-Hydroxyanthranilate carboxylyase | 3-hydroxyanthranilate ⇌ 2-Aminophenol + CO2 | cytosol | - | WP_002388895.1 | -
HMR_4227: Catalase | 2 3-hydroxyanthranilate + 4 O2 → Cinnavalininate + 2 Hydrogen peroxide + 4 H+ + 2 superoxide | cytosol | 1.11.1.6 | HMPREF0347_RS16450 or WP_002389132.1 | -

Genes: WP_002388895.1, WP_002381968.1, HMPREF0347_RS09160, HMPREF0347_RS16450, WP_002389132.1